1112856.4 (emmamglass/PATHGENN): Phenylalanine metabolism
Organism: Mycoplasmoides pneumoniae 309
5 reactions and 4 genes.
The model file names no subsystems; reactions are grouped by the subsystem or pathway that their identifiers have in BiGG, VMH, KEGG or MetaCyc, so a group may be only a fragment of its pathway.
Identifiers like mdv:C5Q96_00430 are KEGG genes, often of other species, which seem to stand in for this genome's matching genes.

- Phenylpyruvate + L-Glutamate <-> L-Phenylalanine + 2-Oxoglutarate in the cytosol. Phenylalanine Transaminase (EC 2.6.1.1, 2.6.1.5, 2.6.1.57), encoded by mdv:C5Q96_00430.
- 2-Phenylacetamide + H2O + H+ <-> PACT + NH3 in the cytosol. 2-phenylacetamide amidohydrolase (EC 3.5.1.4), encoded by lagg:B0E33_10030.
- (3S)-3-Hydroxyadipyl-CoA <-> 5-Carboxy-2-pentenoyl-CoA + H2O in the cytosol. 2,3-Dehydroadipyl-Coa Hydratase (EC 4.2.1.17), encoded by dex:HWD60_13890.
- 2-Hydroxy-6-ketononatrienedioate + H2O -> Oxopent-4-enoate + H+ + Fumarate in the cytosol. 2-hydroxy-6-ketononotrienedioate hydrolase (EC 3.7.1.-, 3.7.1.14), encoded by ise:JBKA6_1391.
- 2-Hydroxy-6-oxonona-2,4-diene-1,9-dioate + H2O -> Succinate + H+ + Oxopent-4-enoate in the cytosol. 2-Hydroxy-6-Oxonona-2,4-Diene-1,9-Dioate Succinylhydrolase (EC 3.7.1.-, 3.7.1.14), encoded by ise:JBKA6_1391.